Pyruvate metabolism in an organism or community that the file does not name
Subsystem of . (ModelSEED/MicrobiomeNotebooks), a genome-scale metabolic model of an organism or community that the file does not name. It holds 9 reactions and 11 genes.
The model file names no subsystems; reactions are grouped by the subsystem or pathway that their identifiers have in BiGG, VMH, KEGG or MetaCyc, so a group may be only a fragment of its pathway.

1. oxaloacetate carboxy-lyase (pyruvate-forming), EC 1.1.1.38, 1.1.1.40, 4.1.1.112
   Oxaloacetate + H+ -> CO2 + Pyruvate  (cytosol)
   Genes: LIDFCI_12045 and (LIDFCI_12130 or LIDFCI_12135 or LIDFCI_19070)

2. ATP:pyruvate,water phosphotransferase, EC 2.7.9.2
   H2O + ATP + Pyruvate -> Phosphate + AMP + Phosphoenolpyruvate + 3 H+  (cytosol)
   Genes: LIDFCI_13325

3. (R)-Lactate:NAD+ oxidoreductase, EC 1.1.1.28
   NAD + D-Lactate <-> NADH + Pyruvate + H+  (cytosol)
   Genes: LIDFCI_11585

4. ATP:pyruvate,phosphate phosphotransferase, EC 2.7.9.1
   ATP + Phosphate + Pyruvate -> PPi + AMP + Phosphoenolpyruvate + 2 H+  (cytosol)
   Genes: LIDFCI_08880

5. Acetyl-CoA:formate C-acetyltransferase, EC 2.3.1.54
   CoA + Pyruvate -> Acetyl-CoA + Formate  (cytosol)
   Genes: LIDFCI_03995

6. (R)-Lactaldehyde:NAD+ oxidoreductase, EC 1.1.1.21, 1.1.1.78, 1.1.1.79
   NAD + D-Lactaldehyde <-> NADH + H+ + 2-Oxopropanal  (cytosol)
   Genes: LIDFCI_17680 or LIDFCI_17680

7. (R)-S-Lactoylglutathione methylglyoxal-lyase (isomerizing), EC 4.4.1.5
   (R)-S-Lactoylglutathione <-> GSH + 2-Oxopropanal  (cytosol)
   Genes: LIDFCI_11610

8. (S)-Malate:NADP+ oxidoreductase(oxaloacetate-decarboxylating), EC 1.1.1.40
   NADP + L-Malate -> NADPH + CO2 + Pyruvate  (cytosol)
   Genes: LIDFCI_13290

9. lactate racemase, EC 5.1.2.1
   D-Lactate -> L-Lactate  (cytosol)

Genes: LIDFCI_13325, LIDFCI_12045, LIDFCI_12130, LIDFCI_12135, LIDFCI_19070, LIDFCI_11585, LIDFCI_17680, LIDFCI_08880, LIDFCI_13290, LIDFCI_03995, LIDFCI_11610